One subsystem of KBase model GCF_000270205.1, a genome-scale metabolic model of Candidatus Arthromitus sp. SFB-mouse-Japan: 15 reactions and 16 genes.
The model file names no subsystems; reactions are grouped by the subsystem or pathway that their identifiers have in BiGG, VMH, KEGG or MetaCyc, so a group may be only a fragment of its pathway.

reaction | equation | compartment | EC | gene rule | PMID
N-Acetylneuraminate pyruvate-lyase (N-acetyl-D-mannosamine-forming) | Neu5Ac <=> Pyruvate + N-Acetyl-D-mannosamine | cytosol | 2.7.1.59, 4.1.3.3, 4.2.1.66 | SFBM_RS01555 | -
ATP:N-acyl-D-mannosamine 6-phosphotransferase | ATP + N-Acetyl-D-mannosamine <=> ADP + H+ + N-Acetylmannosamine 6-phosphate | cytosol | 2.7.1.60 | SFBM_RS01565 and SFBM_RS04120 | -
N-Acetyl-D-glucosamine 6-phosphate 2-epimerase | N-Acetyl-D-glucosamine 6-phosphate <=> N-Acetylmannosamine 6-phosphate | cytosol | 5.1.3.9 | SFBM_RS01495 and SFBM_RS01550 | -
CTP:N-acetylneuraminate cytidylyltransferase | CTP + Neu5Ac => PPi + H+ + CMP-N-acetylneuraminate | cytosol | 2.7.7.43 | SFBM_RS03485 | -
N-Acetyl-D-glucosamine-6-phosphate amidohydrolase | H2O + N-Acetyl-D-glucosamine 6-phosphate <=> Acetate + D-Glucosamine phosphate | cytosol | 3.5.1.25 | SFBM_RS06525 | -
D-glucosamine-6-phosphate aminohydrolase (ketol isomerizing) | H2O + D-Glucosamine phosphate => NH3 + D-fructose-6-phosphate | cytosol | 3.5.99.6 | SFBM_RS01215 | -
D-Glucosamine 1-phosphate 1,6-phosphomutase | D-Glucosamine1-phosphate <=> D-Glucosamine phosphate | cytosol | 5.4.2.10 | SFBM_RS06925 | -
UDP-N-acetylmuramate:NADP+ oxidoreductase | NADP + UDP-MurNAc <=> NADPH + H+ + UDP-N-acetylglucosamine enolpyruvate | cytosol | 1.1.1.158, 1.3.1.98 | SFBM_RS00455 | -
Phosphoenolpyruvate:UDP-N-acetyl-D-glucosamine 1-carboxyvinyl-transferase | UDP-N-acetylglucosamine + Phosphoenolpyruvate <=> Phosphate + UDP-N-acetylglucosamine enolpyruvate | cytosol | 2.5.1.7 | SFBM_RS07675 and SFBM_RS06570 | -
chitobiose N-acetylglucosaminohydrolase | H2O + Chitobiose => 2 N-Acetyl-D-glucosamine | cytosol | 3.2.1.52 | SFBM_RS02960 | -
Acetyl-CoA:D-glucosamine-1-phosphate N-acetyltransferase | Acetyl-CoA + D-Glucosamine1-phosphate => CoA + H+ + N-Acetyl-D-glucosamine1-phosphate | cytosol | 2.3.1.157 | SFBM_RS07475 | -
UTP:N-acetyl-alpha-D-glucosamine-1-phosphate uridylyltransferase | UTP + N-Acetyl-D-glucosamine1-phosphate <=> PPi + UDP-N-acetylglucosamine | cytosol | 2.7.7.23 | SFBM_RS07475 | -
UDP-N-acetyl-D-glucosamine 2-epimerase | H2O + UDP-N-acetylglucosamine => UDP + N-Acetyl-D-mannosamine | cytosol | 3.2.1.183, 5.1.3.14 | SFBM_RS06575 | -
UDP-N-acetyl-D-glucosamine 4-epimerase | UDP-N-acetylglucosamine <=> UDP-N-acetyl-D-galactosamine | cytosol | 5.1.3.2, 5.1.3.7 | SFBM_RS01885 | -
UDP-N-acetyl-D-glucosamine 2-epimerase | UDP-N-acetylglucosamine <=> UDP-N-acetyl-D-mannosamine | cytosol | 5.1.3.14 | SFBM_RS06575 | -

Genes: SFBM_RS01555, SFBM_RS03485, SFBM_RS06575, SFBM_RS01885, SFBM_RS06525, SFBM_RS01565, SFBM_RS04120, SFBM_RS01215, SFBM_RS01495, SFBM_RS01550, SFBM_RS00455, SFBM_RS07675, SFBM_RS06570, SFBM_RS02960, SFBM_RS07475, SFBM_RS06925

Subsystem: Amino sugar and nucleotide sugar metabolism